Cardiolipin Biosynthesis CL(18:1(11Z)/18:1(11Z)/20:4(5Z,8Z,11Z,14Z)/22:6(4Z,7Z,10Z,13Z,16Z,19Z)) (SMP0028575, PW029452)

Organism: Homo sapiens
Category: Metabolic

Description:
Cardiolipin (CL) is an important component of the inner mitochondrial membrane where it constitutes about 20% of the total lipid composition. It is essential for the optimal function of numerous enzymes that are involved in mitochondrial energy metabolism. (Wikipedia) Cardiolipin biosynthesis occurs mainly in the mitochondria, but there also exists an alternative synthesis route for CDP-diacylglycerol that takes place in the endoplasmic reticulum. This second route may supplement this pathway. All membrane-localized enzymes are coloured dark green in the image. First, dihydroxyacetone phosphate (or glycerone phosphate) from glycolysis is used by the cytosolic enzyme glycerol-3-phosphate dehydrogenase [NAD(+)] to synthesize sn-glycerol 3-phosphate. Second, the mitochondrial outer membrane enzyme glycerol-3-phosphate acyltransferase esterifies an acyl-group to the sn-1 position of sn-glycerol 3-phosphate to form 1-acyl-sn-glycerol 3-phosphate (lysophosphatidic acid or LPA). Third, the enzyme 1-acyl-sn-glycerol-3-phosphate acyltransferase converts LPA into phosphatidic acid (PA or 1,2-diacyl-sn-glycerol 3-phosphate) by esterifying an acyl-group to the sn-2 position of the glycerol backbone. PA is then transferred to the inner mitochondrial membrane to continue cardiolipin synthesis. Fourth, magnesium-dependent phosphatidate cytidylyltransferase catalyzes the conversion of PA into CDP-diacylglycerol. Fifth, CDP-diacylglycerol--glycerol-3-phosphate 3-phosphatidyltransferase synthesizes phosphatidylglycerophosphate (PGP). Sixth, phosphatidylglycerophosphatase and protein-tyrosine phosphatase dephosphorylates PGP to form phosphatidylglycerol (PG). Last, cardiolipin synthase catalyzes the synthesis of cardiolipin by transferring a phosphatidyl group from a second CDP-diacylglycerol to PG. It requires a divalent metal cation cofactor.

Proteins:
Phosphatidate cytidylyltransferase 2 (CDS2, O95674); Cardiolipin synthase (CRLS1, Q9UJA2); CDP-diacylglycerol--glycerol-3-phosphate 3-phosphatidyltransferase, mitochondrial (PGS1, Q32NB8); Glycerol-3-phosphate acyltransferase 1, mitochondrial (GPAM, Q9HCL2); Glycerol-3-phosphate dehydrogenase [NAD(+)], cytoplasmic (GPD1, P21695); Phosphatidylglycerophosphatase and protein-tyrosine phosphatase 1 (PTPMT1, Q8WUK0); 1-acyl-sn-glycerol-3-phosphate acyltransferase epsilon (AGPAT5, Q9NUQ2)

Metabolites:
CDP-DG(18:1(11Z)/18:1(11Z)); CDP-DG(20:4(5Z,8Z,11Z,14Z)/22:6(4Z,7Z,10Z,13Z,16Z,19Z)); CL(18:1(11Z)/18:1(11Z)/20:4(5Z,8Z,11Z,14Z)/22:6(4Z,7Z,10Z,13Z,16Z,19Z)); Coenzyme A; Cytidine monophosphate; Cytidine triphosphate; Dihydroxyacetone phosphate; Glycerol 3-phosphate; Hydrogen Ion; LPA(18:1(11Z)/0:0); NAD; NADH; PA(18:1(11Z)/18:1(11Z)); PG(18:1(11Z)/18:1(11Z)); PGP(18:1(11Z)/18:1(11Z)); Phosphate; Pyrophosphate; Water; cis-Vaccenoyl-CoA

Steps:
1. NADH + Dihydroxyacetone phosphate + Hydrogen Ion => NAD + Glycerol 3-phosphate; enzyme: Glycerol-3-phosphate dehydrogenase [NAD(+)], cytoplasmic (GPD1)
2. Glycerol 3-phosphate + cis-Vaccenoyl-CoA => Coenzyme A + LPA(18:1(11Z)/0:0); enzyme: Glycerol-3-phosphate acyltransferase 1, mitochondrial (GPAM)
3. LPA(18:1(11Z)/0:0) + cis-Vaccenoyl-CoA => Coenzyme A + PA(18:1(11Z)/18:1(11Z)); enzyme: 1-acyl-sn-glycerol-3-phosphate acyltransferase epsilon (AGPAT5)
4. Cytidine triphosphate + PA(18:1(11Z)/18:1(11Z)) => Pyrophosphate + CDP-DG(18:1(11Z)/18:1(11Z)); enzyme: Phosphatidate cytidylyltransferase 2 (CDS2); EC 2.7.7.41
5. CDP-DG(18:1(11Z)/18:1(11Z)) + Glycerol 3-phosphate => Cytidine monophosphate + PGP(18:1(11Z)/18:1(11Z)); enzyme: CDP-diacylglycerol--glycerol-3-phosphate 3-phosphatidyltransferase, mitochondrial (PGS1); EC 2.7.8.5
6. Water + PGP(18:1(11Z)/18:1(11Z)) => Phosphate + PG(18:1(11Z)/18:1(11Z)); enzyme: Phosphatidylglycerophosphatase and protein-tyrosine phosphatase 1 (PTPMT1)
7. CDP-DG(20:4(5Z,8Z,11Z,14Z)/22:6(4Z,7Z,10Z,13Z,16Z,19Z)) + PG(18:1(11Z)/18:1(11Z)) => Cytidine monophosphate + CL(18:1(11Z)/18:1(11Z)/20:4(5Z,8Z,11Z,14Z)/22:6(4Z,7Z,10Z,13Z,16Z,19Z)); enzyme: Cardiolipin synthase (CRLS1)

Linked pathways:
Glycolysis via Dihydroxyacetone phosphate

References:
PMID 16678169, PMID 21173190, PMID 22409430, PMID 18238778, PMID 16460752, PMID 24549054, PMID 7772607, PMID 14702039, PMID 17974005